Cardiolipin Biosynthesis CL(i-16:0/17:0/17:0/17:0) (SMP0317871, PW323539)

Organism: Mus musculus
Category: Metabolite Pathway / Metabolic
Propagated by homology from PW239547

Description
Cardiolipin (CL) is an important component of the inner mitochondrial membrane where it constitutes about 20% of the total lipid composition. It is essential for the optimal function of numerous enzymes that are involved in mitochondrial energy metabolism (Wikipedia). Cardiolipin biosynthesis occurs mainly in the mitochondria, but there also exists an alternative synthesis route for CDP-diacylglycerol that takes place in the endoplasmic reticulum. This second route may supplement this pathway. All membrane-localized enzymes are coloured dark green in the image. First, dihydroxyacetone phosphate (or glycerone phosphate) from glycolysis is used by the cytosolic enzyme glycerol-3-phosphate dehydrogenase [NAD(+)] to synthesize sn-glycerol 3-phosphate. Second, the mitochondrial outer membrane enzyme glycerol-3-phosphate acyltransferase esterifies an acyl-group to the sn-1 position of sn-glycerol 3-phosphate to form 1-acyl-sn-glycerol 3-phosphate (lysophosphatidic acid or LPA). Third, the enzyme 1-acyl-sn-glycerol-3-phosphate acyltransferase converts LPA into phosphatidic acid (PA or 1,2-diacyl-sn-glycerol 3-phosphate) by esterifying an acyl-group to the sn-2 position of the glycerol backbone. PA is then transferred to the inner mitochondrial membrane to continue cardiolipin synthesis. Fourth, magnesium-dependent phosphatidate cytidylyltransferase catalyzes the conversion of PA into CDP-diacylglycerol. Fifth, CDP-diacylglycerol--glycerol-3-phosphate 3-phosphatidyltransferase synthesizes phosphatidylglycerophosphate (PGP). Sixth, phosphatidylglycerophosphatase and protein-tyrosine phosphatase dephosphorylates PGP to form phosphatidylglycerol (PG). Last, cardiolipin synthase catalyzes the synthesis of cardiolipin by transferring a phosphatidyl group from a second CDP-diacylglycerol to PG. It requires a divalent metal cation cofactor.

Reactions among these elements
1. Dihydroxyacetone phosphate + NADH => Glycerol 3-phosphate + NAD; catalyst: Glycerol-3-phosphate dehydrogenase [NAD(+)], cytoplasmic (Gpd1)

Proteins
Glycerol-3-phosphate dehydrogenase [NAD(+)], cytoplasmic (Gpd1, P13707); Glycerol-3-phosphate dehydrogenase [NAD(+)], cytoplasmic (Gpd1, Q5DTS5); 1-Acyl-sn-glycerol-3-phosphate acyltransferase epsilon (Agpat5, Q9D1E8); 1-acyl-sn-glycerol-3-phosphate acyltransferase epsilon (Agpat5, Q8CGN6); Phosphatidate cytidylyltransferase 2 (Cds2, Q99L43); Phosphatidate cytidylyltransferase 2 (Cds2, Q6NSU1); CDP-diacylglycerol--glycerol-3-phosphate 3-phosphatidyltransferase, mitochondrial (Pgs1, Q8BHF7); CDP-diacylglycerol--glycerol-3-phosphate 3-phosphatidyltransferase, mitochondrial (Pgs1, Q8R4R7); Phosphatidylglycerophosphatase and protein-tyrosine phosphatase 1 (Ptpmt1, Q66GT5); Phosphatidylglycerophosphatase and protein-tyrosine phosphatase 1 (Ptpmt1, Q9D622); Glycerol-3-phosphate acyltransferase; Cardiolipin synthase

Genes in the diagram
Gpam, Crls1

Metabolites
Coenzyme A; Cytidine monophosphate; Cytidine triphosphate; Dihydroxyacetone phosphate; Glycerol 3-phosphate; Heptadecanoyl-CoA; Hydrogen Ion; Isohexadecanoyl-CoA; NAD; NADH; PG(16:0/16:0); Phosphate; Pyrophosphate; Water

References
PMID 3027100, PMID 3755721, PMID 3015943, PMID 1721057, PMID 16682971, PMID 16141072